# Metabolic pathways - Trueperella bialowiezensis (part 1 of 5)
KEGG pathway tbw01100
Organism: Trueperella bialowiezensis (Prokaryotes > Bacteria > Actinomycetota > Trueperella)
The steps and any description are KEGG's general ones. This genome's genes are matched to them by orthology.
Class: Pathway map

Fatty acid biosynthesis, elongation (module M00083, complete in this genome):
1) Acetyl-[acyl-carrier protein] + Malonyl-[acyl-carrier protein] <=> Acetoacetyl-[acp]. Acetyl-[acyl-carrier protein] + Malonyl-[acyl-carrier protein] <=> Acetoacetyl-[acp] + CO2 + Acyl-carrier protein (R04355, EC 2.3.1.86, 2.3.1.-). Catalysed by fatty acid synthase subunit alpha, fungi type: fabF (NCTC13354_01644); fatty acid synthase, bacteria type: pksC (NCTC13354_01643).
2) Acetoacetyl-[acp] <=> (3R)-3-Hydroxybutanoyl-[acyl-carrier protein]. (3R)-3-Hydroxybutanoyl-[acyl-carrier protein] + NADP+ <=> Acetoacetyl-[acp] + NADPH + H+ (R04533, EC 1.1.1.100, 2.3.1.86, 2.3.1.-). Catalysed by 3-oxoacyl-[acyl-carrier protein] reductase: fabG_2 (NCTC13354_01342); fatty acid synthase subunit alpha, fungi type: fabF; fatty acid synthase, bacteria type: pksC.
3) (3R)-3-Hydroxybutanoyl-[acyl-carrier protein] <=> But-2-enoyl-[acyl-carrier protein]. (3R)-3-Hydroxybutanoyl-[acyl-carrier protein] <=> But-2-enoyl-[acyl-carrier protein] + H2O (R04428, EC 2.3.1.-). Catalysed by fatty acid synthase, bacteria type: pksC.
4) But-2-enoyl-[acyl-carrier protein] <=> Butyryl-[acp]. Butyryl-[acp] + NAD+ <=> But-2-enoyl-[acyl-carrier protein] + NADH + H+ (R04429, EC 2.3.1.-). Catalysed by fatty acid synthase, bacteria type: pksC.
5) Butyryl-[acp] + Malonyl-[acyl-carrier protein] <=> 3-Oxohexanoyl-[acp]. Butyryl-[acp] + Malonyl-[acyl-carrier protein] <=> 3-Oxohexanoyl-[acp] + CO2 + Acyl-carrier protein (R04952, EC 2.3.1.86, 2.3.1.-). Catalysed by fatty acid synthase subunit alpha, fungi type: fabF; fatty acid synthase, bacteria type: pksC.
6) 3-Oxohexanoyl-[acp] <=> (3R)-3-Hydroxyhexanoyl-[acyl-carrier protein]. (3R)-3-Hydroxyhexanoyl-[acyl-carrier protein] + NADP+ <=> 3-Oxohexanoyl-[acp] + NADPH + H+ (R04953, EC 1.1.1.100, 2.3.1.86, 2.3.1.-). Catalysed by 3-oxoacyl-[acyl-carrier protein] reductase: fabG_2; fatty acid synthase subunit alpha, fungi type: fabF; fatty acid synthase, bacteria type: pksC.
7) (3R)-3-Hydroxyhexanoyl-[acyl-carrier protein] <=> trans-Hex-2-enoyl-[acp]. (3R)-3-Hydroxyhexanoyl-[acyl-carrier protein] <=> trans-Hex-2-enoyl-[acp] + H2O (R04954, EC 2.3.1.-). Catalysed by fatty acid synthase, bacteria type: pksC.
8) trans-Hex-2-enoyl-[acp] <=> Hexanoyl-[acp]. Hexanoyl-[acp] + NAD+ <=> trans-Hex-2-enoyl-[acp] + NADH + H+ (R04955, EC 2.3.1.-). Catalysed by fatty acid synthase, bacteria type: pksC.
9) Hexanoyl-[acp] + Malonyl-[acyl-carrier protein] <=> 3-Oxooctanoyl-[acp]. Hexanoyl-[acp] + Malonyl-[acyl-carrier protein] <=> 3-Oxooctanoyl-[acp] + CO2 + Acyl-carrier protein (R04957, EC 2.3.1.86, 2.3.1.-). Catalysed by fatty acid synthase subunit alpha, fungi type: fabF; fatty acid synthase, bacteria type: pksC.
10) 3-Oxooctanoyl-[acp] <=> (3R)-3-Hydroxyoctanoyl-[acyl-carrier protein]. (3R)-3-Hydroxyoctanoyl-[acyl-carrier protein] + NADP+ <=> 3-Oxooctanoyl-[acp] + NADPH + H+ (R04536, EC 1.1.1.100, 2.3.1.86, 2.3.1.-). Catalysed by 3-oxoacyl-[acyl-carrier protein] reductase: fabG_2; fatty acid synthase subunit alpha, fungi type: fabF; fatty acid synthase, bacteria type: pksC.
11) (3R)-3-Hydroxyoctanoyl-[acyl-carrier protein] <=> trans-Oct-2-enoyl-[acp]. (3R)-3-Hydroxyoctanoyl-[acyl-carrier protein] <=> trans-Oct-2-enoyl-[acp] + H2O (R04537, EC 2.3.1.-). Catalysed by fatty acid synthase, bacteria type: pksC.
12) trans-Oct-2-enoyl-[acp] <=> Octanoyl-[acp]. Octanoyl-[acp] + NAD+ <=> trans-Oct-2-enoyl-[acp] + NADH + H+ (R04958, EC 2.3.1.-). Catalysed by fatty acid synthase, bacteria type: pksC.
13) Octanoyl-[acp] + Malonyl-[acyl-carrier protein] <=> 3-Oxodecanoyl-[acp]. Octanoyl-[acp] + Malonyl-[acyl-carrier protein] <=> 3-Oxodecanoyl-[acp] + CO2 + Acyl-carrier protein (R04960, EC 2.3.1.86, 2.3.1.-). Catalysed by fatty acid synthase subunit alpha, fungi type: fabF; fatty acid synthase, bacteria type: pksC.
14) 3-Oxodecanoyl-[acp] <=> (3R)-3-Hydroxydecanoyl-[acyl-carrier protein]. (3R)-3-Hydroxydecanoyl-[acyl-carrier protein] + NADP+ <=> 3-Oxodecanoyl-[acp] + NADPH (R04534, EC 1.1.1.100, 2.3.1.86, 2.3.1.-). Catalysed by 3-oxoacyl-[acyl-carrier protein] reductase: fabG_2; fatty acid synthase subunit alpha, fungi type: fabF; fatty acid synthase, bacteria type: pksC.
15) (3R)-3-Hydroxydecanoyl-[acyl-carrier protein] <=> trans-Dec-2-enoyl-[acp]. (3R)-3-Hydroxydecanoyl-[acyl-carrier protein] <=> trans-Dec-2-enoyl-[acp] + H2O (R04535, EC 2.3.1.-). Catalysed by fatty acid synthase, bacteria type: pksC.
16) trans-Dec-2-enoyl-[acp] <=> Decanoyl-[acp]. Decanoyl-[acp] + NAD+ <=> trans-Dec-2-enoyl-[acp] + NADH + H+ (R04961, EC 2.3.1.-). Catalysed by fatty acid synthase, bacteria type: pksC.
17) Decanoyl-[acp] + Malonyl-[acyl-carrier protein] <=> 3-Oxododecanoyl-[acp]. Decanoyl-[acp] + Malonyl-[acyl-carrier protein] <=> 3-Oxododecanoyl-[acp] + CO2 + Acyl-carrier protein (R04963, EC 2.3.1.86, 2.3.1.-). Catalysed by fatty acid synthase subunit alpha, fungi type: fabF; fatty acid synthase, bacteria type: pksC.
18) 3-Oxododecanoyl-[acp] <=> (3R)-3-Hydroxydodecanoyl-[acyl-carrier protein]. (3R)-3-Hydroxydodecanoyl-[acyl-carrier protein] + NADP+ <=> 3-Oxododecanoyl-[acp] + NADPH + H+ (R04964, EC 1.1.1.100, 2.3.1.86, 2.3.1.-). Catalysed by 3-oxoacyl-[acyl-carrier protein] reductase: fabG_2; fatty acid synthase subunit alpha, fungi type: fabF; fatty acid synthase, bacteria type: pksC.
19) (3R)-3-Hydroxydodecanoyl-[acyl-carrier protein] <=> trans-Dodec-2-enoyl-[acp]. (3R)-3-Hydroxydodecanoyl-[acyl-carrier protein] <=> trans-Dodec-2-enoyl-[acp] + H2O (R04965, EC 2.3.1.-). Catalysed by fatty acid synthase, bacteria type: pksC.
20) trans-Dodec-2-enoyl-[acp] <=> Dodecanoyl-[acyl-carrier protein]. Dodecanoyl-[acyl-carrier protein] + NAD+ <=> trans-Dodec-2-enoyl-[acp] + NADH + H+ (R04724, EC 2.3.1.-). Catalysed by fatty acid synthase, bacteria type: pksC.
21) Dodecanoyl-[acyl-carrier protein] + Malonyl-[acyl-carrier protein] <=> 3-Oxotetradecanoyl-[acp]. Dodecanoyl-[acyl-carrier protein] + Malonyl-[acyl-carrier protein] <=> 3-Oxotetradecanoyl-[acp] + CO2 + Acyl-carrier protein (R04726, EC 2.3.1.86, 2.3.1.-). Catalysed by fatty acid synthase subunit alpha, fungi type: fabF; fatty acid synthase, bacteria type: pksC.
22) 3-Oxotetradecanoyl-[acp] <=> (3R)-3-Hydroxytetradecanoyl-[acyl-carrier protein]. (3R)-3-Hydroxytetradecanoyl-[acyl-carrier protein] + NADP+ <=> 3-Oxotetradecanoyl-[acp] + NADPH + H+ (R04566, EC 1.1.1.100, 2.3.1.86, 2.3.1.-). Catalysed by 3-oxoacyl-[acyl-carrier protein] reductase: fabG_2; fatty acid synthase subunit alpha, fungi type: fabF; fatty acid synthase, bacteria type: pksC.
23) (3R)-3-Hydroxytetradecanoyl-[acyl-carrier protein] <=> trans-Tetradec-2-enoyl-[acp]. (3R)-3-Hydroxytetradecanoyl-[acyl-carrier protein] <=> trans-Tetradec-2-enoyl-[acp] + H2O (R04568, EC 2.3.1.-). Catalysed by fatty acid synthase, bacteria type: pksC.
24) trans-Tetradec-2-enoyl-[acp] <=> Tetradecanoyl-[acp]. Tetradecanoyl-[acp] + NAD+ <=> trans-Tetradec-2-enoyl-[acp] + NADH + H+ (R04966, EC 2.3.1.-). Catalysed by fatty acid synthase, bacteria type: pksC.
25) Tetradecanoyl-[acp] + Malonyl-[acyl-carrier protein] <=> 3-Oxohexadecanoyl-[acp]. Tetradecanoyl-[acp] + Malonyl-[acyl-carrier protein] <=> 3-Oxohexadecanoyl-[acp] + CO2 + Acyl-carrier protein (R04968, EC 2.3.1.86, 2.3.1.-). Catalysed by fatty acid synthase subunit alpha, fungi type: fabF; fatty acid synthase, bacteria type: pksC.
26) 3-Oxohexadecanoyl-[acp] <=> (3R)-3-Hydroxypalmitoyl-[acyl-carrier protein]. (3R)-3-Hydroxypalmitoyl-[acyl-carrier protein] + NADP+ <=> 3-Oxohexadecanoyl-[acp] + NADPH + H+ (R04543, EC 1.1.1.100, 2.3.1.86, 2.3.1.-). Catalysed by 3-oxoacyl-[acyl-carrier protein] reductase: fabG_2; fatty acid synthase subunit alpha, fungi type: fabF; fatty acid synthase, bacteria type: pksC.
27) (3R)-3-Hydroxypalmitoyl-[acyl-carrier protein] <=> trans-Hexadec-2-enoyl-[acp]. (3R)-3-Hydroxypalmitoyl-[acyl-carrier protein] <=> trans-Hexadec-2-enoyl-[acp] + H2O (R04544, EC 2.3.1.-). Catalysed by fatty acid synthase, bacteria type: pksC.
28) trans-Hexadec-2-enoyl-[acp] <=> Hexadecanoyl-[acp]. Hexadecanoyl-[acp] + NAD+ <=> trans-Hexadec-2-enoyl-[acp] + NADH + H+ (R04969, EC 2.3.1.-). Catalysed by fatty acid synthase, bacteria type: pksC.

Citrate cycle (TCA cycle, Krebs cycle) (module M00009, complete in this genome):
1) Acetyl-CoA + Oxaloacetate <=> Citrate. Citrate + CoA <=> Acetyl-CoA + H2O + Oxaloacetate (R00351, EC 2.3.3.1). Catalysed by citrate synthase: gltA2 (NCTC13354_00643).
2) Citrate <=> Isocitrate. Citrate <=> cis-Aconitate + H2O (R01325, EC 4.2.1.3). Catalysed by aconitate hydratase: acnA (NCTC13354_00185). Then: Isocitrate <=> cis-Aconitate + H2O (R01900, EC 4.2.1.3). Catalysed by aconitate hydratase: acnA. Alternatively: Citrate <=> Isocitrate (R01324, EC 4.2.1.3). Catalysed by aconitate hydratase: acnA.
3) Isocitrate <=> 2-Oxoglutarate. Isocitrate + NADP+ <=> Oxalosuccinate + NADPH + H+ (R01899, EC 1.1.1.42). Catalysed by isocitrate dehydrogenase: icd (NCTC13354_00659). Then: Oxalosuccinate <=> 2-Oxoglutarate + CO2 (R00268, EC 1.1.1.42). Catalysed by isocitrate dehydrogenase: icd. Alternatively: Isocitrate + NADP+ <=> 2-Oxoglutarate + CO2 + NADPH + H+ (R00267, EC 1.1.1.42). Catalysed by isocitrate dehydrogenase: icd.
4) 2-Oxoglutarate + Enzyme N6-(lipoyl)lysine => [Dihydrolipoyllysine-residue succinyltransferase] S-succinyldihydrolipoyllysine. 2-Oxoglutarate + Thiamin diphosphate <=> 3-Carboxy-1-hydroxypropyl-ThPP + CO2 (R00621, EC 1.2.4.2). Catalysed by multifunctional 2-oxoglutarate metabolism enzyme: kgd (NCTC13354_01464). Then: 3-Carboxy-1-hydroxypropyl-ThPP + Enzyme N6-(lipoyl)lysine <=> [Dihydrolipoyllysine-residue succinyltransferase] S-succinyldihydrolipoyllysine + Thiamin diphosphate (R03316, EC 1.2.4.2). Catalysed by multifunctional 2-oxoglutarate metabolism enzyme: kgd. Alternatively: 2-Oxoglutarate + Enzyme N6-(lipoyl)lysine <=> [Dihydrolipoyllysine-residue succinyltransferase] S-succinyldihydrolipoyllysine + CO2 (R01700, EC 1.2.4.2). Catalysed by multifunctional 2-oxoglutarate metabolism enzyme: kgd.
5) [Dihydrolipoyllysine-residue succinyltransferase] S-succinyldihydrolipoyllysine => Succinyl-CoA + Enzyme N6-(dihydrolipoyl)lysine. Succinyl-CoA + Enzyme N6-(dihydrolipoyl)lysine <=> CoA + [Dihydrolipoyllysine-residue succinyltransferase] S-succinyldihydrolipoyllysine (R02570, EC 2.3.1.61). Catalysed by multifunctional 2-oxoglutarate metabolism enzyme: kgd.
6) Enzyme N6-(dihydrolipoyl)lysine <=> Enzyme N6-(lipoyl)lysine. Enzyme N6-(dihydrolipoyl)lysine + NAD+ <=> Enzyme N6-(lipoyl)lysine + NADH + H+ (R07618, EC 1.8.1.4). Catalysed by dihydrolipoyl dehydrogenase: pdhD (NCTC13354_00225).
7) Succinyl-CoA <=> Succinate. ATP + Succinate + CoA <=> ADP + Orthophosphate + Succinyl-CoA (R00405, EC 6.2.1.5). Catalysed by succinyl-CoA synthetase alpha subunit: sucD (NCTC13354_00466); succinyl-CoA synthetase beta subunit: sucC (NCTC13354_00467).
8) Succinate <=> Fumarate. Quinone + Succinate <=> Hydroquinone + Fumarate (R02164, EC 1.3.5.1). Catalysed by succinate dehydrogenase flavoprotein subunit: frdA_1 (NCTC13354_00494), frdA_2 (NCTC13354_01535); succinate dehydrogenase iron-sulfur subunit: frdB_1 (NCTC13354_00493), frdB_2 (NCTC13354_01536); succinate dehydrogenase cytochrome b subunit: NCTC13354_00495, NCTC13354_01534.
9) Fumarate <=> (S)-Malate. (S)-Malate <=> Fumarate + H2O (R01082, EC 4.2.1.2). Catalysed by fumarate hydratase, class II: fumC (NCTC13354_00479).
10) (S)-Malate <=> Oxaloacetate. (S)-Malate + NAD+ <=> Oxaloacetate + NADH + H+ (R00342, EC 1.1.1.37). Catalysed by malate dehydrogenase: mdh (NCTC13354_01638).

Valine/isoleucine biosynthesis, pyruvate => valine / 2-oxobutanoate => isoleucine (module M00019, complete in this genome):
1) Pyruvate <=> (S)-2-Acetolactate. (S)-2-Acetolactate + CO2 <=> 2 Pyruvate (R00226, EC 2.2.1.6). Catalysed by acetolactate synthase I/II/III large subunit: ilvB1 (NCTC13354_00455); acetolactate synthase I/III small subunit: ilvH (NCTC13354_00454).
2) (S)-2-Acetolactate <=> 3-Hydroxy-3-methyl-2-oxobutanoic acid (R05071, EC 1.1.1.86). Catalysed by ketol-acid reductoisomerase: ilvC (NCTC13354_00453).
3) 3-Hydroxy-3-methyl-2-oxobutanoic acid => (R)-2,3-Dihydroxy-3-methylbutanoate. (R)-2,3-Dihydroxy-3-methylbutanoate + NADP+ <=> 3-Hydroxy-3-methyl-2-oxobutanoic acid + NADPH + H+ (R04440, EC 1.1.1.86). Catalysed by ketol-acid reductoisomerase: ilvC.
- Alternative to steps 2-3: (S)-2-Acetolactate => (R)-2,3-Dihydroxy-3-methylbutanoate. (R)-2,3-Dihydroxy-3-methylbutanoate + NADP+ <=> (S)-2-Acetolactate + NADPH + H+ (R04439, EC 1.1.1.86). Catalysed by ketol-acid reductoisomerase: ilvC.
4) (R)-2,3-Dihydroxy-3-methylbutanoate <=> 3-Methyl-2-oxobutanoic acid. (R)-2,3-Dihydroxy-3-methylbutanoate <=> 3-Methyl-2-oxobutanoic acid + H2O (R04441, EC 4.2.1.9). Catalysed by dihydroxy-acid dehydratase: ilvD (NCTC13354_01637).
5) 3-Methyl-2-oxobutanoic acid <=> L-Valine. L-Valine + 2-Oxoglutarate <=> 3-Methyl-2-oxobutanoic acid + L-Glutamate (R01214, EC 2.6.1.42). Catalysed by branched-chain amino acid aminotransferase: ilvE (NCTC13354_00450).
6) New starting compound: 2-Oxobutanoate <=> (S)-2-Aceto-2-hydroxybutanoate. Pyruvate + 2-Oxobutanoate <=> (S)-2-Aceto-2-hydroxybutanoate + CO2 (R08648, EC 2.2.1.6). Catalysed by acetolactate synthase I/II/III large subunit: ilvB1; acetolactate synthase I/III small subunit: ilvH.
7) (S)-2-Aceto-2-hydroxybutanoate <=> (R)-3-Hydroxy-3-methyl-2-oxopentanoate (R05069, EC 1.1.1.86). Catalysed by ketol-acid reductoisomerase: ilvC.
8) (R)-3-Hydroxy-3-methyl-2-oxopentanoate => (R)-2,3-Dihydroxy-3-methylpentanoate. (R)-2,3-Dihydroxy-3-methylpentanoate + NADP+ <=> (R)-3-Hydroxy-3-methyl-2-oxopentanoate + NADPH + H+ (R05068, EC 1.1.1.86). Catalysed by ketol-acid reductoisomerase: ilvC.
9) (R)-2,3-Dihydroxy-3-methylpentanoate <=> (S)-3-Methyl-2-oxopentanoic acid. (R)-2,3-Dihydroxy-3-methylpentanoate <=> (S)-3-Methyl-2-oxopentanoic acid + H2O (R05070, EC 4.2.1.9). Catalysed by dihydroxy-acid dehydratase: ilvD.
10) (S)-3-Methyl-2-oxopentanoic acid <=> L-Isoleucine. L-Isoleucine + 2-Oxoglutarate <=> (S)-3-Methyl-2-oxopentanoic acid + L-Glutamate (R02199, EC 2.6.1.42). Catalysed by branched-chain amino acid aminotransferase: ilvE.

Glycolysis (Embden-Meyerhof pathway), glucose => pyruvate (module M00001, complete in this genome):
1) alpha-D-Glucose <=> alpha-D-Glucose 6-phosphate. ATP + alpha-D-Glucose <=> ADP + alpha-D-Glucose 6-phosphate (R01786, EC 2.7.1.2). Catalysed by glucokinase: glkA_1 (NCTC13354_01260), glkA_2 (NCTC13354_01455). Alternatively: Polyphosphate + alpha-D-Glucose <=> Polyphosphate + alpha-D-Glucose 6-phosphate (R02189, EC 2.7.1.63). Catalysed by polyphosphate glucokinase: ppgK_1 (NCTC13354_00233), ppgK_2 (NCTC13354_00510).
2) alpha-D-Glucose 6-phosphate <=> D-Fructose 6-phosphate (R13199, EC 5.3.1.9). Catalysed by glucose-6-phosphate isomerase: pgi (NCTC13354_00459).
3) D-Fructose 6-phosphate <=> D-Fructose 1,6-bisphosphate. ATP + D-Fructose 6-phosphate <=> ADP + D-Fructose 1,6-bisphosphate (R00756, EC 2.7.1.11). Catalysed by 6-phosphofructokinase 1: pfkA (NCTC13354_00460).
4) D-Fructose 1,6-bisphosphate <=> Glycerone phosphate + D-Glyceraldehyde 3-phosphate (R01068, EC 4.1.2.13). Catalysed by fructose-bisphosphate aldolase, class II: fba (NCTC13354_01288).
5) Glycerone phosphate <=> D-Glyceraldehyde 3-phosphate. D-Glyceraldehyde 3-phosphate <=> Glycerone phosphate (R01015, EC 5.3.1.1). Catalysed by triosephosphate isomerase (TIM): tpiA (NCTC13354_00084).
6) D-Glyceraldehyde 3-phosphate <=> 3-Phospho-D-glyceroyl phosphate. D-Glyceraldehyde 3-phosphate + Orthophosphate + NAD+ <=> 3-Phospho-D-glyceroyl phosphate + NADH + H+ (R01061, EC 1.2.1.12). Catalysed by glyceraldehyde 3-phosphate dehydrogenase (phosphorylating): gapA (NCTC13354_00082).
7) 3-Phospho-D-glyceroyl phosphate <=> 3-Phospho-D-glycerate. ATP + 3-Phospho-D-glycerate <=> ADP + 3-Phospho-D-glyceroyl phosphate (R01512, EC 2.7.2.3). Catalysed by phosphoglycerate kinase: pgk (NCTC13354_00083).
8) 3-Phospho-D-glycerate <=> 2-Phospho-D-glycerate. 2-Phospho-D-glycerate <=> 3-Phospho-D-glycerate (R01518, EC 5.4.2.11). Catalysed by 2,3-bisphosphoglycerate-dependent phosphoglycerate mutase: gpmA (NCTC13354_00841).
9) 2-Phospho-D-glycerate <=> Phosphoenolpyruvate. 2-Phospho-D-glycerate <=> Phosphoenolpyruvate + H2O (R00658, EC 4.2.1.11). Catalysed by enolase 1/2/3: eno (NCTC13354_00713).
10) Phosphoenolpyruvate <=> Pyruvate. ATP + Pyruvate <=> ADP + Phosphoenolpyruvate (R00200, EC 2.7.1.40). Catalysed by pyruvate kinase: pyk (NCTC13354_00065).

Deoxyribonucleotide biosynthesis, ADP/GDP/CDP/UDP => dATP/dGTP/dCTP/dUTP (module M00053, complete in this genome):
1) ADP <=> dADP. dADP + Thioredoxin disulfide + H2O <=> Thioredoxin + ADP (R02017, EC 1.17.4.1). Catalysed by ribonucleoside-diphosphate reductase alpha chain: nrdE2 (NCTC13354_01093); ribonucleoside-diphosphate reductase beta chain: nrdF2 (NCTC13354_01106).
2) dADP <=> dATP. ATP + dADP <=> ADP + dATP (R01137, EC 2.7.4.6). Catalysed by nucleoside-diphosphate kinase: ndkA (NCTC13354_00392).
3) New starting compound: GDP <=> dGDP. dGDP + Thioredoxin disulfide + H2O <=> GDP + Thioredoxin (R02019, EC 1.17.4.1). Catalysed by ribonucleoside-diphosphate reductase alpha chain: nrdE2; ribonucleoside-diphosphate reductase beta chain: nrdF2.
4) dGDP <=> dGTP. ATP + dGDP <=> ADP + dGTP (R01857, EC 2.7.4.6). Catalysed by nucleoside-diphosphate kinase: ndkA.
5) New starting compound: CDP <=> dCDP. dCDP + Thioredoxin disulfide + H2O <=> Thioredoxin + CDP (R02024, EC 1.17.4.1). Catalysed by ribonucleoside-diphosphate reductase alpha chain: nrdE2; ribonucleoside-diphosphate reductase beta chain: nrdF2.
6) dCDP <=> dCTP. ATP + dCDP <=> ADP + dCTP (R02326, EC 2.7.4.6). Catalysed by nucleoside-diphosphate kinase: ndkA.
7) New starting compound: UDP <=> dUDP. dUDP + Thioredoxin disulfide + H2O <=> Thioredoxin + UDP (R02018, EC 1.17.4.1). Catalysed by ribonucleoside-diphosphate reductase alpha chain: nrdE2; ribonucleoside-diphosphate reductase beta chain: nrdF2.
8) dUDP <=> dUTP. ATP + dUDP <=> ADP + dUTP (R02331, EC 2.7.4.6). Catalysed by nucleoside-diphosphate kinase: ndkA.

Lysine biosynthesis, DAP dehydrogenase pathway, aspartate => lysine (module M00526, complete in this genome):
1) L-Aspartate <=> 4-Phospho-L-aspartate. ATP + L-Aspartate <=> ADP + 4-Phospho-L-aspartate (R00480, EC 2.7.2.4). Catalysed by aspartate kinase: lysC (NCTC13354_00818).
2) 4-Phospho-L-aspartate <=> L-Aspartate 4-semialdehyde. L-Aspartate 4-semialdehyde + Orthophosphate + NADP+ <=> 4-Phospho-L-aspartate + NADPH + H+ (R02291, EC 1.2.1.11). Catalysed by aspartate-semialdehyde dehydrogenase: asd (NCTC13354_00817).
3) L-Aspartate 4-semialdehyde <=> (2S,4S)-4-Hydroxy-2,3,4,5-tetrahydrodipicolinate. L-Aspartate 4-semialdehyde + Pyruvate <=> (2S,4S)-4-Hydroxy-2,3,4,5-tetrahydrodipicolinate + H2O (R10147, EC 4.3.3.7). Catalysed by 4-hydroxy-tetrahydrodipicolinate synthase: dapA (NCTC13354_00325), yagE (NCTC13354_01454).
4) (2S,4S)-4-Hydroxy-2,3,4,5-tetrahydrodipicolinate <=> 2,3,4,5-Tetrahydrodipicolinate. 2,3,4,5-Tetrahydrodipicolinate + NAD+ + H2O <=> (2S,4S)-4-Hydroxy-2,3,4,5-tetrahydrodipicolinate + NADH + H+ (R04198, EC 1.17.1.8). Catalysed by 4-hydroxy-tetrahydrodipicolinate reductase: dapB (NCTC13354_00328). Alternatively: 2,3,4,5-Tetrahydrodipicolinate + NADP+ + H2O <=> (2S,4S)-4-Hydroxy-2,3,4,5-tetrahydrodipicolinate + NADPH + H+ (R04199, EC 1.17.1.8). Catalysed by 4-hydroxy-tetrahydrodipicolinate reductase: dapB.
5) 2,3,4,5-Tetrahydrodipicolinate <=> L-2-Amino-6-oxoheptanedioate. L-2-Amino-6-oxoheptanedioate <=> 2,3,4,5-Tetrahydrodipicolinate + H2O (R04336). Non-enzymatic.
6) L-2-Amino-6-oxoheptanedioate <=> meso-2,6-Diaminoheptanedioate. meso-2,6-Diaminoheptanedioate + NADP+ + H2O <=> L-2-Amino-6-oxoheptanedioate + Ammonia + NADPH + H+ (R02755, EC 1.4.1.16). Catalysed by diaminopimelate dehydrogenase: ddh (NCTC13354_00986).
7) meso-2,6-Diaminoheptanedioate <=> L-Lysine. meso-2,6-Diaminoheptanedioate <=> L-Lysine + CO2 (R00451, EC 4.1.1.20). Catalysed by diaminopimelate decarboxylase: lysA (NCTC13354_01472).

Threonine biosynthesis, aspartate => homoserine => threonine (module M00018, complete in this genome):
1) L-Aspartate <=> 4-Phospho-L-aspartate. Reaction R00480 (lysC), as in step 1 of module M00526.
2) 4-Phospho-L-aspartate <=> L-Aspartate 4-semialdehyde. Reaction R02291 (asd), as in step 2 of module M00526.
3) L-Aspartate 4-semialdehyde <=> L-Homoserine. L-Homoserine + NAD+ <=> L-Aspartate 4-semialdehyde + NADH + H+ (R01773, EC 1.1.1.3). Catalysed by homoserine dehydrogenase: hom (NCTC13354_01473). Alternatively: L-Homoserine + NADP+ <=> L-Aspartate 4-semialdehyde + NADPH + H+ (R01775, EC 1.1.1.3). Catalysed by homoserine dehydrogenase: hom.
4) L-Homoserine <=> O-Phospho-L-homoserine. ATP + L-Homoserine <=> ADP + O-Phospho-L-homoserine (R01771, EC 2.7.1.39). Catalysed by homoserine kinase: thrB (NCTC13354_01475).
5) O-Phospho-L-homoserine <=> L-Threonine. O-Phospho-L-homoserine + H2O <=> L-Threonine + Orthophosphate (R01466, EC 4.2.3.1). Catalysed by threonine synthase: thrC (NCTC13354_01474).

Ornithine biosynthesis, glutamate => ornithine (module M00028, complete in this genome):
1) L-Glutamate <=> N-Acetyl-L-glutamate. Acetyl-CoA + L-Glutamate <=> CoA + N-Acetyl-L-glutamate (R00259, EC 2.3.1.1). Catalysed by amino-acid N-acetyltransferase: argA (NCTC13354_01396); glutamate N-acetyltransferase / amino-acid N-acetyltransferase: argJ (NCTC13354_01870).
2) N-Acetyl-L-glutamate <=> N-Acetyl-L-glutamate 5-phosphate. ATP + N-Acetyl-L-glutamate <=> ADP + N-Acetyl-L-glutamate 5-phosphate (R02649, EC 2.7.2.8). Catalysed by acetylglutamate kinase: argB (NCTC13354_01871).
3) N-Acetyl-L-glutamate 5-phosphate <=> N-Acetyl-L-glutamate 5-semialdehyde. N-Acetyl-L-glutamate 5-semialdehyde + Orthophosphate + NADP+ <=> N-Acetyl-L-glutamate 5-phosphate + NADPH + H+ (R03443, EC 1.2.1.38). Catalysed by N-acetyl-gamma-glutamyl-phosphate reductase: argC (NCTC13354_01869).
4) N-Acetyl-L-glutamate 5-semialdehyde <=> N-Acetylornithine. N-Acetylornithine + 2-Oxoglutarate <=> N-Acetyl-L-glutamate 5-semialdehyde + L-Glutamate (R02283, EC 2.6.1.11). Catalysed by acetylornithine/N-succinyldiaminopimelate aminotransferase: argD (NCTC13354_01872).
5) N-Acetylornithine <=> L-Ornithine. N-Acetylornithine + L-Glutamate <=> L-Ornithine + N-Acetyl-L-glutamate (R02282, EC 2.3.1.35). Catalysed by glutamate N-acetyltransferase / amino-acid N-acetyltransferase: argJ.

Guanine ribonucleotide biosynthesis, IMP => GDP,GTP (module M00050, complete in this genome):
1) IMP <=> Xanthosine 5'-phosphate. IMP + NAD+ + H2O <=> Xanthosine 5'-phosphate + NADH + H+ (R01130, EC 1.1.1.205). Catalysed by IMP dehydrogenase: NCTC13354_00480, guaB (NCTC13354_00488).
2) Xanthosine 5'-phosphate <=> GMP. ATP + Xanthosine 5'-phosphate + Ammonia <=> AMP + Diphosphate + GMP (R01230, EC 6.3.5.2). Catalysed by GMP synthase (glutamine-hydrolysing): guaA_1 (NCTC13354_00042), guaA_2 (NCTC13354_00471). Alternatively: ATP + Xanthosine 5'-phosphate + L-Glutamine + H2O <=> AMP + Diphosphate + GMP + L-Glutamate (R01231, EC 6.3.5.2). Catalysed by GMP synthase (glutamine-hydrolysing): guaA_1, guaA_2.
3) GMP <=> GDP. ATP + GMP <=> ADP + GDP (R00332, EC 2.7.4.8). Catalysed by guanylate kinase: gmk (NCTC13354_00124).
4) GDP <=> GTP. ATP + GDP <=> ADP + GTP (R00330, EC 2.7.4.6). Catalysed by nucleoside-diphosphate kinase: ndkA.

Glucuronate degradation, glucuronate => pyruvate + glyceraldehyde-3P (module M00061, complete in this genome):
1) D-Glucuronate <=> D-Fructuronate (R01482, EC 5.3.1.12). Catalysed by glucuronate isomerase: uxaC (NCTC13354_01153).
2) D-Fructuronate <=> D-Mannonate. D-Mannonate + NAD+ <=> D-Fructuronate + NADH + H+ (R02454, EC 1.1.1.57). Catalysed by fructuronate reductase: por (NCTC13354_01127).
3) D-Mannonate <=> 2-Dehydro-3-deoxy-D-gluconate. D-Mannonate <=> 2-Dehydro-3-deoxy-D-gluconate + H2O (R05606, EC 4.2.1.8). Catalysed by mannonate dehydratase: uxuA (NCTC13354_01128).
4) 2-Dehydro-3-deoxy-D-gluconate <=> 2-Dehydro-3-deoxy-6-phospho-D-gluconate. ATP + 2-Dehydro-3-deoxy-D-gluconate <=> ADP + 2-Dehydro-3-deoxy-6-phospho-D-gluconate (R01541, EC 2.7.1.45). Catalysed by 2-dehydro-3-deoxygluconokinase: ydjH (NCTC13354_00259), iolC_1 (NCTC13354_01130), iolC_2 (NCTC13354_01339).
5) 2-Dehydro-3-deoxy-6-phospho-D-gluconate <=> Pyruvate + D-Glyceraldehyde 3-phosphate. 2-Dehydro-3-deoxy-6-phospho-D-gluconate <=> D-Glyceraldehyde 3-phosphate + Pyruvate (R05605, EC 4.1.2.14). Catalysed by 2-dehydro-3-deoxyphosphogluconate aldolase / (4S)-4-hydroxy-2-oxoglutarate aldolase: eda (NCTC13354_01129).

Pentose phosphate pathway, non-oxidative phase, fructose-6P => ribose-5P (module M00007, complete in this genome):
1) D-Fructose 6-phosphate + D-Glyceraldehyde 3-phosphate <=> D-Erythrose 4-phosphate + D-Xylulose 5-phosphate (R01067, EC 2.2.1.1). Catalysed by transketolase: tkt (NCTC13354_00089).
2) D-Erythrose 4-phosphate + D-Fructose 6-phosphate <=> Sedoheptulose 7-phosphate + D-Glyceraldehyde 3-phosphate. Sedoheptulose 7-phosphate + D-Glyceraldehyde 3-phosphate <=> D-Erythrose 4-phosphate + D-Fructose 6-phosphate (R08575, EC 2.2.1.2). Catalysed by transaldolase: tal (NCTC13354_00088).
3) Sedoheptulose 7-phosphate + D-Glyceraldehyde 3-phosphate <=> D-Ribose 5-phosphate + D-Xylulose 5-phosphate (R01641, EC 2.2.1.1). Catalysed by transketolase: tkt.
4) D-Xylulose 5-phosphate <=> D-Ribulose 5-phosphate. D-Ribulose 5-phosphate <=> D-Xylulose 5-phosphate (R01529, EC 5.1.3.1). Catalysed by ribulose-phosphate 3-epimerase: rpe (NCTC13354_00117).
5) D-Ribulose 5-phosphate <=> D-Ribose 5-phosphate. D-Ribose 5-phosphate <=> D-Ribulose 5-phosphate (R01056, EC 5.3.1.6). Catalysed by ribose 5-phosphate isomerase B: rpiB (NCTC13354_00421).

Coenzyme A biosynthesis, pantothenate => CoA (module M00120, complete in this genome):
1) Pantothenate <=> D-4'-Phosphopantothenate. ATP + Pantothenate <=> ADP + D-4'-Phosphopantothenate (R03018, EC 2.7.1.33). Catalysed by type I pantothenate kinase: coaA (NCTC13354_00502).
2) D-4'-Phosphopantothenate <=> (R)-4'-Phosphopantothenoyl-L-cysteine. CTP + D-4'-Phosphopantothenate + L-Cysteine <=> CMP + Diphosphate + (R)-4'-Phosphopantothenoyl-L-cysteine (R04231, EC 6.3.2.5). Catalysed by phosphopantothenoylcysteine decarboxylase / phosphopantothenate---cysteine ligase: coaBC (NCTC13354_00122).
3) (R)-4'-Phosphopantothenoyl-L-cysteine <=> Pantetheine 4'-phosphate. (R)-4'-Phosphopantothenoyl-L-cysteine <=> Pantetheine 4'-phosphate + CO2 (R03269, EC 4.1.1.36). Catalysed by phosphopantothenoylcysteine decarboxylase / phosphopantothenate---cysteine ligase: coaBC.
4) Pantetheine 4'-phosphate <=> Dephospho-CoA. ATP + Pantetheine 4'-phosphate <=> Diphosphate + Dephospho-CoA (R03035, EC 2.7.7.3). Catalysed by pantetheine-phosphate adenylyltransferase: coaD (NCTC13354_01765).
5) Dephospho-CoA <=> CoA. ATP + Dephospho-CoA <=> ADP + CoA (R00130, EC 2.7.1.24). Catalysed by dephospho-CoA kinase: coaE (NCTC13354_00072).

Adenine ribonucleotide biosynthesis, IMP => ADP,ATP (module M00049, complete in this genome):
1) IMP <=> N6-(1,2-Dicarboxyethyl)-AMP. GTP + IMP + L-Aspartate <=> GDP + Orthophosphate + N6-(1,2-Dicarboxyethyl)-AMP (R01135, EC 6.3.4.4). Catalysed by adenylosuccinate synthase: purA (NCTC13354_01290).
2) N6-(1,2-Dicarboxyethyl)-AMP <=> AMP. N6-(1,2-Dicarboxyethyl)-AMP <=> Fumarate + AMP (R01083, EC 4.3.2.2). Catalysed by adenylosuccinate lyase: purB (NCTC13354_01178).
3) AMP <=> ADP. ATP + AMP <=> 2 ADP (R00127, EC 2.7.4.3). Catalysed by adenylate kinase: adk (NCTC13354_00523).
4) ADP <=> ATP. ATP + NDP <=> ADP + Nucleoside triphosphate (R00331, EC 2.7.4.6). Catalysed by nucleoside-diphosphate kinase: ndkA.

C1-unit interconversion, prokaryotes (module M00140, complete in this genome):
1) Tetrahydrofolate <=> 5,10-Methylenetetrahydrofolate. 5,10-Methylenetetrahydrofolate + Glycine + H2O <=> Tetrahydrofolate + L-Serine (R00945, EC 2.1.2.1). Catalysed by glycine hydroxymethyltransferase: glyA1 (NCTC13354_01649).
2) 5,10-Methylenetetrahydrofolate <=> 5,10-Methenyltetrahydrofolate. 5,10-Methylenetetrahydrofolate + NADP+ <=> 5,10-Methenyltetrahydrofolate + NADPH (R01220, EC 1.5.1.5). Catalysed by methylenetetrahydrofolate dehydrogenase (NADP+) / methenyltetrahydrofolate cyclohydrolase: folD (NCTC13354_01650).
3) 5,10-Methenyltetrahydrofolate <=> 10-Formyltetrahydrofolate. 5,10-Methenyltetrahydrofolate + H2O <=> 10-Formyltetrahydrofolate + H+ (R01655, EC 3.5.4.9). Catalysed by methylenetetrahydrofolate dehydrogenase (NADP+) / methenyltetrahydrofolate cyclohydrolase: folD.
4) 10-Formyltetrahydrofolate <=> Tetrahydrofolate. Tetrahydrofolate + Formate + ATP <=> ADP + Orthophosphate + 10-Formyltetrahydrofolate (R00943, EC 6.3.4.3). Catalysed by formate--tetrahydrofolate ligase: fhs (NCTC13354_01805).

UDP-Glc biosynthesis, Glc => UDP-Glc (module M00549, complete in this genome):
1) alpha-D-Glucose <=> alpha-D-Glucose 6-phosphate. Reaction R01786 (glkA_1, glkA_2), as in step 1 of module M00001. Alternatively: Reaction R02189 (ppgK_1, ppgK_2), as in step 1 of module M00001.
2) alpha-D-Glucose 6-phosphate <=> D-Glucose 1-phosphate. D-Glucose 1-phosphate <=> alpha-D-Glucose 6-phosphate (R00959, EC 5.4.2.2). Catalysed by phosphoglucomutase: pgm (NCTC13354_01165).
